11172 (SBRG/Pseudomonas_putida_GEMs): Alternate Carbon and Nitrogen source, Dipeptide Metabolism
Organism: an organism or community that the file does not name
19 reactions and 4 genes.
The model file names no subsystems; reactions are grouped by the subsystem or pathway that their identifiers have in BiGG, VMH, KEGG or MetaCyc, so a group may be only a fragment of its pathway.

1. 1 Pyrroline 2 carboxylate cyclation (1P2CBXLCYCL)
   5-Amino-2-oxopentanoate <=> 1-Pyrroline-2-carboxylate + H2O + H+  (cytosol)
   Genes: PP_s0001

2. aminopeptidase Ala His (AMPTASEAH), EC 3.4.11.2
   L alaninylhistidine + H2O => L-Alanine + L-Histidine  (cytosol)
   Genes: PP_0980 or PP_2017

3. aminopeptidase Ala Leu (AMPTASEAL), EC 3.4.11.2
   L alaninylleucine + H2O => L-Alanine + L-Leucine  (cytosol)
   Genes: PP_0980 or PP_2017

4. aminopeptidase Ala Thr (AMPTASEAT), EC 3.4.11.2
   L alaninylthreonine + H2O => L-Alanine + L-Threonine  (cytosol)
   Genes: PP_0980 or PP_2017

5. aminopeptidase Ala Trp (AMPTASEATRP), EC 3.4.11.2
   L alaninyltryptophan + H2O => L-Alanine + L-Tryptophan  (cytosol)
   Genes: PP_0980 or PP_2017

6. aminopeptidase Gly Gly (GLYGLYCNc), EC 3.4.11.2
   Glycylglycine + H2O => 2 Glycine  (cytosol)
   Genes: PP_0980 or PP_2017

7. aminopeptidase Gly Gln (AMPTASEGGLN), EC 3.4.11.2
   L glycinylglutamine + H2O => L-Glutamine + Glycine  (cytosol)
   Genes: PP_0980 or PP_2017

8. aminopeptidase Gly Glu (AMPTASEGGLU), EC 3.4.11.2
   L glycinylglutamate + H2O => L-Glutamate + Glycine  (cytosol)
   Genes: PP_0980 or PP_2017

9. aminopeptidase Gly Met (AMPTASEGM), EC 3.4.11.2
   L Glycinylmethionine + H2O => Glycine + L-Methionine  (cytosol)
   Genes: PP_0980 or PP_2017

10. aminopeptidase Gly Phe (GLYPHEHYc), EC 3.4.11.2
   Glycylphenylalanine + H2O => Glycine + L-Phenylalanine  (cytosol)
   Genes: PP_2017 or PP_0980

11. aminopeptidase Gly Ser (AMPTASEGS), EC 3.4.11.2
   L glycinylserine + H2O => Glycine + L-Serine  (cytosol)
   Genes: PP_0980 or PP_2017

12. aminopeptidase His Gly (AMPTASEHG), EC 3.4.11.2
   H2O + L histidinylglycine => Glycine + L-Histidine  (cytosol)
   Genes: PP_0980 or PP_2017

13. aminopeptidase His His (AMPTASEHH), EC 3.4.11.2
   H2O + L histidinylhistidine => 2 L-Histidine  (cytosol)
   Genes: PP_0980 or PP_2017

14. aminopeptidase LeuLeu (LEULEULAPc), EC 3.4.11.2
   H2O + Leucylleucine => 2 L-Leucine  (cytosol)
   Genes: PP_0980 or PP_2017

15. beta Alaninamide amidohydrolase (BALAMDAH)
   Beta Alaninamide + H2O => Beta-Alanine + Ammonium  (cytosol)
   Genes: PP_3844

16. beta alanine L alanine dipeptidase (DALAALAD)
   Beta alanylL alanine + H2O => D-Alanine + L-Alanine  (cytosol)
   Genes: PP_3844

17. beta alanine beta alanine dipeptidase (DALADALAD)
   Beta alanyl beta alanine + H2O => 2 D-Alanine  (cytosol)
   Genes: PP_3844

18. beta alanine L glycine dipeptidase (DALAGLYD)
   Beta alanylL glycine + H2O => D-Alanine + Glycine  (cytosol)
   Genes: PP_3844

19. beta alanine L leucine dipeptidase (DALALEUD)
   Beta alanylL leucine + H2O => D-Alanine + L-Leucine  (cytosol)
   Genes: PP_3844

Genes: PP_s0001, PP_0980, PP_2017, PP_3844